One subsystem of KBase model GCF_001787335.1, a genome-scale metabolic model of Kozakia baliensis: 29 reactions and 16 genes.
The model file names no subsystems; reactions are grouped by the subsystem or pathway that their identifiers have in BiGG, VMH, KEGG or MetaCyc, so a group may be only a fragment of its pathway.

- ATP + H2CO3 + Holo-[carboxylase] <-> ADP + Phosphate + H+ + Carboxybiotin-carboxyl-carrier protein in the cytosol. biotin-carboxyl-carrier-protein:carbon-dioxide ligase (ADP-forming) (EC 6.3.4.14), encoded by A0U89_RS02415 and A0U89_RS01660 and A0U89_RS02410.
- NADP + R-3-hydroxypalmitoyl-acyl-carrierprotein- <-> NADPH + 3-oxohexadecanoyl-acp in the cytosol. (3R)-3-Hydroxypalmitoyl-[acyl-carrier-protein]:NADP+ oxidoreductase (EC 1.1.1.100, 2.3.1.85, 2.3.1.86), encoded by A0U89_RS04310 and A0U89_RS15890 and A0U89_RS04035 and A0U89_RS08945 and A0U89_RS01585 and A0U89_RS05960 and A0U89_RS04125 and A0U89_RS10800.
- NADP + D-3-Hydroxydodecanoyl-[acp] <-> NADPH + 3-oxododecanoyl-acp in the cytosol. (3R)-3-Hydroxydodecanoyl-[acyl-carrier-protein]:NADP+ oxidoreductase (EC 1.1.1.100, 2.3.1.85, 2.3.1.86), encoded by A0U89_RS04310 and A0U89_RS15890 and A0U89_RS01585 and A0U89_RS08945 and A0U89_RS04035 and A0U89_RS05960 and A0U89_RS04125 and A0U89_RS10800.
- NADH + 2 H+ + But-2-enoyl-[acyl-carrier protein] -> NAD + Butyryl-ACP in the cytosol. Butyryl-[acyl-carrier protein]:malonyl-CoA C-acyltransferase(decarboxylating, oxoacyl- and enoyl-reducing) (EC 1.3.1.9, 2.3.1.86), encoded by A0U89_RS04400 and A0U89_RS03780.
- Butyryl-ACP + Malonyl-acyl-carrierprotein- -> CO2 + 3-Oxohexanoyl-[acp] + ACP in the cytosol. butyryl-[acyl-carrier protein]:malonyl-[acyl-carrier-protein] C-acyltransferase (decarboxylating) (EC 2.3.1.179, 2.3.1.180, 2.3.1.41), encoded by A0U89_RS08935 and A0U89_RS08050.
- NADP + D-3-Hydroxyhexanoyl-[acp] <-> NADPH + 3-Oxohexanoyl-[acp] in the cytosol. (3R)-3-Hydroxyhexanoyl-[acyl-carrier-protein]:NADP+ oxidoreductase (EC 1.1.1.100, 2.3.1.85, 2.3.1.86), encoded by A0U89_RS04310 and A0U89_RS15890 and A0U89_RS01585 and A0U89_RS08945 and A0U89_RS04035 and A0U89_RS05960 and A0U89_RS04125 and A0U89_RS10800.
- CoA + H+ + hexadecanoyl-acp <-> Palmitoyl-CoA + ACP in the cytosol. [Acyl-carrier-protein] acetyltransferase, encoded by A0U89_RS08950.
- H+ + Malonyl-CoA + ACP <-> CoA + Malonyl-acyl-carrierprotein- in the cytosol. Malonyl-CoA:[acyl-carrier-protein] S-malonyltransferase (EC 2.3.1.39, 2.3.1.85, 2.3.1.86), encoded by A0U89_RS08950.
- H+ + Hexanoyl-ACP + Malonyl-acyl-carrierprotein- -> CO2 + 3-oxooctanoyl-acp + ACP in the cytosol. hexanoyl-[acyl-carrier protein]:malonyl-[acyl-carrier-protein] C-acyltransferase (decarboxylating) (EC 2.3.1.179, 2.3.1.180, 2.3.1.41), encoded by A0U89_RS08935 and A0U89_RS08050.
- NADP + (R)-3-Hydroxyoctanoyl-[acyl-carrier protein] <-> NADPH + H+ + 3-oxooctanoyl-acp in the cytosol. (3R)-3-Hydroxyoctanoyl-[acyl-carrier-protein]:NADP+ oxidoreductase (EC 1.1.1.100, 2.3.1.85, 2.3.1.86), encoded by A0U89_RS04310 and A0U89_RS15890 and A0U89_RS01585 and A0U89_RS08945 and A0U89_RS04035 and A0U89_RS05960 and A0U89_RS04125 and A0U89_RS10800.
- Acetyl-CoA + ACP <-> CoA + Acetyl-ACP in the cytosol. acetyl-CoA:[acyl-carrier-protein] S-acetyltransferase (EC 2.3.1.179, 2.3.1.180, 2.3.1.38), encoded by A0U89_RS08935 and A0U89_RS08050.
- Malonyl-acyl-carrierprotein- + Acetyl-ACP -> CO2 + Acetoacetyl-ACP + ACP in the cytosol. Acyl-[acyl-carrier-protein]:malonyl-[acyl-carrier-protein] C-acyltransferase (decarboxylating) (EC 2.3.1.179, 2.3.1.180, 2.3.1.41), encoded by A0U89_RS08935 and A0U89_RS08050.
- NADP + (R)-3-Hydroxybutanoyl-[acyl-carrier protein] <-> NADPH + Acetoacetyl-ACP in the cytosol. (3R)-3-Hydroxybutanoyl-[acyl-carrier protein]:NADP+ oxidoreductase (EC 1.1.1.100, 2.3.1.85, 2.3.1.86), encoded by A0U89_RS04310 and A0U89_RS15890 and A0U89_RS04035 and A0U89_RS01585 and A0U89_RS08945 and A0U89_RS04125 and A0U89_RS05960 and A0U89_RS10800.
- 6 NADPH + 6 H+ + 3 Malonyl-acyl-carrierprotein- + Acetyl-ACP -> 3 H2O + 6 NADP + 3 CO2 + Octanoyl-ACP + 3 ACP in the cytosol. fatty acyl-ACP synthase (n-C8:0ACP), mitochondrial, lumped reaction, no gene assigned.
- Octanoyl-ACP + Malonyl-acyl-carrierprotein- -> CO2 + 3-oxodecanoyl-acp + ACP in the cytosol. Octanoyl-[acyl-carrier protein]:malonyl-[acyl-carrier-protein] C-acyltransferase (decarboxylating) (EC 2.3.1.179, 2.3.1.180, 2.3.1.41), encoded by A0U89_RS08935 and A0U89_RS08050.
- NADP + (R)-3-Hydroxydecanoyl-[acyl-carrier protein] <-> NADPH + H+ + 3-oxodecanoyl-acp in the cytosol. (3R)-3-Hydroxydecanoyl-[acyl-carrier-protein]:NADP+ oxidoreductase (EC 1.1.1.100, 2.3.1.85, 2.3.1.86), encoded by A0U89_RS04310 and A0U89_RS15890 and A0U89_RS04035 and A0U89_RS08945 and A0U89_RS01585 and A0U89_RS05960 and A0U89_RS04125 and A0U89_RS10800.
- Decanoyl-ACP + Malonyl-acyl-carrierprotein- -> CO2 + 3-oxododecanoyl-acp + ACP in the cytosol. Decanoyl-[acyl-carrier protein]:malonyl-[acyl-carrier-protein] C-acyltransferase (decarboxylating) (EC 2.3.1.179, 2.3.1.180, 2.3.1.41), encoded by A0U89_RS08935 and A0U89_RS08050.
- Dodecanoyl-ACP + Malonyl-acyl-carrierprotein- -> CO2 + 3-oxotetradecanoyl-acp + ACP in the cytosol. dodecanoyl-[acyl-carrier-protein]:malonyl-[acyl-carrier-protein] C-acyltransferase (decarboxylating) (EC 2.3.1.179, 2.3.1.180, 2.3.1.41), encoded by A0U89_RS08935 and A0U89_RS08050.
- NADP + HMA <-> NADPH + 3-oxotetradecanoyl-acp in the cytosol. (3R)-3-Hydroxytetradecanoyl-[acyl-carrier-protein]:NADP+ oxidoreductase (EC 1.1.1.100, 2.3.1.85, 2.3.1.86), encoded by A0U89_RS04310 and A0U89_RS15890 and A0U89_RS01585 and A0U89_RS08945 and A0U89_RS04035 and A0U89_RS05960 and A0U89_RS04125 and A0U89_RS10800.
- Myristoyl-ACP + Malonyl-acyl-carrierprotein- -> CO2 + 3-oxohexadecanoyl-acp + ACP in the cytosol. Tetradecanoyl-[acyl-carrier protein]:malonyl-[acyl-carrier-protein] C-acyltransferase (decarboxylating) (EC 2.3.1.179, 2.3.1.180, 2.3.1.41), encoded by A0U89_RS08935 and A0U89_RS08050.
- NADH + H+ + (2E)-Octadecenoyl-[acp] <-> NAD + Stearoyl-[acyl-carrier protein] in the cytosol. rxn07579 (EC 1.3.1.-, 1.3.1.9), encoded by A0U89_RS04400 and A0U89_RS03780.
- NADH + H+ + (2E)-Octenoyl-[acp] -> NAD + Octanoyl-ACP in the cytosol. Octanoyl-[acyl-carrier protein]:malonyl-CoA C-acyltransferase(decarboxylating, oxoacyl- and enoyl-reducing) (EC 1.3.1.9, 2.3.1.86), encoded by A0U89_RS04400 and A0U89_RS03780.
- NADH + H+ + (2E)-Hexadecenoyl-[acp] -> NAD + hexadecanoyl-acp in the cytosol. Hexadecanoyl-[acyl-carrier protein]:malonyl-CoA C-acyltransferase(decarboxylating, oxoacyl- and enoyl-reducing) (EC 1.3.1.9, 2.3.1.86), encoded by A0U89_RS04400 and A0U89_RS03780.
- NADH + 2 H+ + (2E)-Tetradecenoyl-[acp] -> NAD + Myristoyl-ACP in the cytosol. Tetradecanoyl-[acyl-carrier protein]:malonyl-CoA C-acyltransferase(decarboxylating, oxoacyl- and enoyl-reducing) (EC 1.3.1.9, 2.3.1.86), encoded by A0U89_RS04400 and A0U89_RS03780.
- NADH + H+ + (2E)-Hexenoyl-[acp] -> NAD + Hexanoyl-ACP in the cytosol. Hexanoyl-[acyl-carrier protein]:malonyl-CoA C-acyltransferase(decarboxylating, oxoacyl- and enoyl-reducing) (EC 1.3.1.9, 2.3.1.86), encoded by A0U89_RS04400 and A0U89_RS03780.
- (R)-3-Hydroxydecanoyl-[acyl-carrier protein] -> H2O + H+ + (2E)-Decenoyl-[acp] in the cytosol. (3R)-3-Hydroxybutanoyl-[acyl-carrier-protein] hydro-lyase (EC 2.3.1.85, 2.3.1.86, 4.2.1.58), no gene assigned.
- NADH + 2 H+ + (2E)-Decenoyl-[acp] -> NAD + Decanoyl-ACP in the cytosol. Decanoyl-[acyl-carrier protein]:malonyl-CoA C-acyltransferase(decarboxylating, oxoacyl- and enoyl-reducing) (EC 1.3.1.9, 2.3.1.86), encoded by A0U89_RS04400 and A0U89_RS03780.
- D-3-Hydroxydodecanoyl-[acp] -> H2O + (2E)-Dodecenoyl-[acp] in the cytosol. (3R)-3-Hydroxybutanoyl-[acyl-carrier-protein] hydro-lyase (EC 2.3.1.85, 2.3.1.86, 4.2.1.58), no gene assigned.
- NADH + 2 H+ + (2E)-Dodecenoyl-[acp] -> NAD + Dodecanoyl-ACP in the cytosol. Dodecanoyl-[acyl-carrier protein]:malonyl-CoA C-acyltransferase(decarboxylating, oxoacyl- and enoyl-reducing) (EC 1.3.1.9, 2.3.1.86), encoded by A0U89_RS04400 and A0U89_RS03780.

Genes: A0U89_RS08935, A0U89_RS08050, A0U89_RS02415, A0U89_RS01660, A0U89_RS02410, A0U89_RS04400, A0U89_RS03780, A0U89_RS08950, A0U89_RS04310, A0U89_RS15890, A0U89_RS04035, A0U89_RS08945, A0U89_RS01585, A0U89_RS05960, A0U89_RS04125, A0U89_RS10800

Subsystem: Fatty acid biosynthesis